One subsystem of AGORA 1.03 Neisseria cinerea ATCC 14685, a genome-scale metabolic model of Neisseria cinerea ATCC 14685: 6 reactions and 5 genes.

reaction | equation | compartment | EC | gene rule | PMID
glutamate racemase | D-Glutamate ⇌ L-glutamate(1-) | cytosol | 5.1.1.3 | 546262.4.peg.1057 | -
Glutamine Synthetase | ATP + L-glutamate(1-) + Ammonium → ADP + L-glutamine + H+ + phosphate | cytosol | 6.3.1.2 | 546262.4.peg.984 | -
glutamate dehydrogenase (NAD) | L-glutamate(1-) + H2O + NAD+ → 2-Oxoglutarate + H+ + NADH + Ammonium | cytosol | 1.4.1.2, 1.4.1.3, 1.4.1.4 | 546262.4.peg.141 | -
glutamate dehydrogenase (NADP) | L-glutamate(1-) + H2O + NADP+ ⇌ 2-Oxoglutarate + H+ + NADPH + Ammonium | cytosol | 1.4.1.13, 1.4.1.3, 1.4.1.4 | 546262.4.peg.1628 | -
1-pyrroline-5-carboxylate dehydrogenase | 1-Pyrroline-5-carboxylate + 2 H2O + NAD+ → L-glutamate(1-) + H+ + NADH | cytosol | 1.2.1.88, 1.5.1.12 | g.2181.peg.586 | -
1-pyrroline-5-carboxylate dehydrogenase | L-Glutamate 5-semialdehyde + H2O + NAD+ → L-glutamate(1-) + 2 H+ + NADH | cytosol | 1.2.1.88, 1.5.1.12 | g.2181.peg.586 | -

Subsystem: Glutamate metabolism